A KEGG organism pathway
Organism: Brucella suis bv. 3 (Prokaryotes > Bacteria > Alphaproteobacteria > Brucella)
Derived from the reference map by orthology, which does not show that the pathway is active here.

[Reactions]
* Chloroacetaldehyde => Chloroacetic acid. Chloroacetaldehyde + NAD+ + H2O <=> Chloroacetic acid + NADH + H+ (R05286, EC 1.2.1.3). Catalysed by aldehyde dehydrogenase (NAD+): aldA (DK67_2642), DK67_2965.
* Chloroacetic acid => Glycolate. Chloroacetic acid + H2O <=> Glycolate + Hydrochloric acid (R05287, EC 3.8.1.2). Catalysed by 2-haloacid dehalogenase: dehII (DK67_1490).
* trans-3-Chloro-2-propene-1-ol => trans-3-Chloroallyl aldehyde. trans-3-Chloro-2-propene-1-ol + NAD+ <=> trans-3-Chloroallyl aldehyde + NADH + H+ (R05233, EC 1.1.1.1). Catalysed by S-(hydroxymethyl)glutathione dehydrogenase / alcohol dehydrogenase: DK67_67; alcohol dehydrogenase, propanol-preferring: DK67_1956, DK67_2035.
* trans-3-Chloroallyl aldehyde => trans-3-Chloroacrylic acid. trans-3-Chloroallyl aldehyde + H2O <=> trans-3-Chloroacrylic acid + 2 H+ (R05237, EC 1.2.1.3). Catalysed by aldehyde dehydrogenase (NAD+): aldA, DK67_2965.
* cis-3-Chloro-2-propene-1-ol => cis-3-Chloroallyl aldehyde. cis-3-Chloro-2-propene-1-ol + NAD+ <=> cis-3-Chloroallyl aldehyde + NADH + H+ (R05234, EC 1.1.1.1). Catalysed by S-(hydroxymethyl)glutathione dehydrogenase / alcohol dehydrogenase: DK67_67; alcohol dehydrogenase, propanol-preferring: DK67_1956, DK67_2035.
* cis-3-Chloroallyl aldehyde => cis-3-Chloroacrylic acid. cis-3-Chloroallyl aldehyde + H2O <=> cis-3-Chloroacrylic acid + 2 H+ (R05238, EC 1.2.1.3). Catalysed by aldehyde dehydrogenase (NAD+): aldA, DK67_2965.

Name of this pathway: Chloroalkane and chloroalkene degradation - Brucella suis bv. 3
KEGG pathway bsz00625
Class: Metabolism > Xenobiotics biodegradation and metabolism
